Transport, Outer Membrane Porin in Escherichia coli (genome 562.58444) (part 2 of 2)
Subsystem of BiGGr 562_58444, a genome-scale metabolic model of Escherichia coli (genome 562.58444). It holds 275 reactions and 7 genes.
The model file names no subsystems; reactions are grouped by the subsystem or pathway that their identifiers have in BiGG, VMH, KEGG or MetaCyc, so a group may be only a fragment of its pathway.

139. mannitol transport via diffusion (extracellular to periplasm) (MNLtex)
   D-mannitol [extracellular space] <-> D-mannitol [periplasm]
   Genes: OFLCJFEN_02594 or OFLCJFEN_01607 or OFLCJFEN_03856 or OFLCJFEN_03131

140. glucose 6-phosphate transport via diffusion (extracellular to periplasm) (G6Ptex)
   D-glucopyranose 6-phosphate(2-) [extracellular space] <-> D-glucopyranose 6-phosphate(2-) [periplasm]
   Genes: OFLCJFEN_03856 or OFLCJFEN_03131 or OFLCJFEN_02594 or OFLCJFEN_01607

141. sodium transport via diffusion (extracellular to periplasm) (NAtex)
   sodium(1+) [extracellular space] <-> sodium(1+) [periplasm]
   Genes: OFLCJFEN_03856 or OFLCJFEN_03131 or OFLCJFEN_02594 or OFLCJFEN_01607

142. molybdate transport via diffusion (extracellular to periplasm) (MOBDtex)
   molybdate [extracellular space] <-> molybdate [periplasm]
   Genes: OFLCJFEN_03856 or OFLCJFEN_03131 or OFLCJFEN_02594 or OFLCJFEN_01607

143. nickel transport via diffusion (extracellular to periplasm) (NI2tex)
   nickel(2+) [extracellular space] <-> nickel(2+) [periplasm]
   Genes: OFLCJFEN_03856 or OFLCJFEN_03131 or OFLCJFEN_02594 or OFLCJFEN_01607

144. Nicotinic acid transport via diffusion (extracellular to periplasm) (NACtex)
   nicotinate [extracellular space] <-> nicotinate [periplasm]
   Genes: OFLCJFEN_03856 or OFLCJFEN_03131 or OFLCJFEN_02594 or OFLCJFEN_01607

145. ammonia transport via diffusion (extracellular to periplasm) (NH4tex)
   ammonium [extracellular space] <-> ammonium [periplasm]
   Genes: OFLCJFEN_02594 or OFLCJFEN_01607 or OFLCJFEN_03856 or OFLCJFEN_03131

146. hydrogen peroxide transport via diffusion (external) (H2O2tex)
   hydrogen peroxide [extracellular space] <-> hydrogen peroxide [periplasm]
   Genes: OFLCJFEN_03856 or OFLCJFEN_03131 or OFLCJFEN_02594 or OFLCJFEN_01607

147. adenine transport via diffusion (extracellular to periplasm) (ADEtex)
   adenine [extracellular space] <-> adenine [periplasm]
   Genes: OFLCJFEN_03856 or OFLCJFEN_03131 or OFLCJFEN_02594 or OFLCJFEN_01607

148. arsenite transport via diffusion (extracellular to periplasm) (ASO3tex)
   arsenite(3-) [extracellular space] <-> arsenite(3-) [periplasm]
   Genes: OFLCJFEN_03856 or OFLCJFEN_03131 or OFLCJFEN_02594 or OFLCJFEN_01607

149. agmatine transport via diffusion (extracellular to periplasm) (AGMtex)
   agmatinium(2+) [extracellular space] <-> agmatinium(2+) [periplasm]
   Genes: OFLCJFEN_03856 or OFLCJFEN_03131 or OFLCJFEN_02594 or OFLCJFEN_01607

150. L-alanine transport via diffusion (extracellular to periplasm) (ALAtex)
   L-alanine [extracellular space] <-> L-alanine [periplasm]
   Genes: OFLCJFEN_03856 or OFLCJFEN_02594 or OFLCJFEN_01607 or OFLCJFEN_03131

151. beta-alanine transport via diffusion (extracellular to periplasm) (BALAtex)
   beta-alanine [extracellular space] <-> beta-alanine [periplasm]
   Genes: OFLCJFEN_03856 or OFLCJFEN_03131 or OFLCJFEN_02594 or OFLCJFEN_01607

152. D-Alanine transport via diffusion (extracellular to periplasm) (DALAtex)
   D-alanine [extracellular space] <-> D-alanine [periplasm]
   Genes: OFLCJFEN_03856 or OFLCJFEN_03131 or OFLCJFEN_02594 or OFLCJFEN_01607

153. 2-O-alpha-mannosyl-D-glycerate transport via diffusion (extracellular to periplasm) (MANGLYCtex)
   2-(alpha-D-mannosyl)-D-glycerate [extracellular space] <-> 2-(alpha-D-mannosyl)-D-glycerate [periplasm]
   Genes: OFLCJFEN_03856 or OFLCJFEN_03131 or OFLCJFEN_02594 or OFLCJFEN_01607

154. AMP transport via diffusion (extracellular to periplasm) (AMPtex)
   adenosine 5'-monophosphate(2-) [extracellular space] <-> adenosine 5'-monophosphate(2-) [periplasm]
   Genes: OFLCJFEN_01607 or OFLCJFEN_03856 or OFLCJFEN_03131 or OFLCJFEN_02594

155. D-fructuronate transport via diffusion (extracellular) (FRUURtex)
   D-fructofuranuronate [extracellular space] <-> D-fructofuranuronate [periplasm]
   Genes: OFLCJFEN_03856 or OFLCJFEN_03131 or OFLCJFEN_02594 or OFLCJFEN_01607

156. L-arabinose transport via diffusion (extracellular to periplasm) (ARBtex)
   aldehydo-L-arabinose [extracellular space] <-> aldehydo-L-arabinose [periplasm]
   Genes: OFLCJFEN_03856 or OFLCJFEN_03131 or OFLCJFEN_02594 or OFLCJFEN_01607

157. L-arginine transport via diffusion (extracellular to periplasm) (ARGtex)
   L-argininium(1+) [extracellular space] <-> L-argininium(1+) [periplasm]
   Genes: OFLCJFEN_03856 or OFLCJFEN_03131 or OFLCJFEN_02594 or OFLCJFEN_01607

158. L-ascorbate transport via diffusion (extracellular to periplasm) (ASCBtex)
   L-ascorbic acid [extracellular space] <-> L-ascorbic acid [periplasm]
   Genes: OFLCJFEN_03856 or OFLCJFEN_03131 or OFLCJFEN_02594 or OFLCJFEN_01607

159. D-glycerate transport via diffusion (extracellular to periplasm) (GLYCAtex)
   D-glycerate [extracellular space] <-> D-glycerate [periplasm]
   Genes: OFLCJFEN_03856 or OFLCJFEN_03131 or OFLCJFEN_02594 or OFLCJFEN_01607

160. Butyrate transport via diffusion (extracellular to periplasm) (BUTtex)
   butyrate [extracellular space] <-> butyrate [periplasm]
   Genes: OFLCJFEN_03856 or OFLCJFEN_03131 or OFLCJFEN_02594 or OFLCJFEN_01607

161. choline transport via diffusion (extracellular to periplasm) (CHLtex)
   choline [extracellular space] <-> choline [periplasm]
   Genes: OFLCJFEN_03856 or OFLCJFEN_03131 or OFLCJFEN_02594 or OFLCJFEN_01607

162. S-methyl-L-methionine transport via diffusion (extracellular to periplasm) (MMETtex)
   S-methyl-L-methionine [extracellular space] <-> S-methyl-L-methionine [periplasm]
   Genes: OFLCJFEN_03856 or OFLCJFEN_03131 or OFLCJFEN_02594 or OFLCJFEN_01607

163. iron (III) transport via diffusion (extracellular to periplasm) (FE3tex)
   iron(3+) [extracellular space] <-> iron(3+) [periplasm]
   Genes: OFLCJFEN_03856 or OFLCJFEN_03131 or OFLCJFEN_02594 or OFLCJFEN_01607

164. magnesium (Mg+2) transport via diffusion (extracellular to periplasm) (MG2tex)
   magnesium(2+) [extracellular space] <-> magnesium(2+) [periplasm]
   Genes: OFLCJFEN_03856 or OFLCJFEN_03131 or OFLCJFEN_02594 or OFLCJFEN_01607

165. zinc (Zn+2) transport via diffusion (extracellular to periplasm) (Zn2tex)
   zinc(2+) [extracellular space] <-> zinc(2+) [periplasm]
   Genes: OFLCJFEN_03856 or OFLCJFEN_03131 or OFLCJFEN_02594 or OFLCJFEN_01607

166. cadmium (Cd+2) transport via diffusion (extracellular to periplasm) (CD2tex)
   cadmium(2+) [extracellular space] <-> cadmium(2+) [periplasm]
   Genes: OFLCJFEN_03856 or OFLCJFEN_03131 or OFLCJFEN_02594 or OFLCJFEN_01607

167. CO2 transport via diffusion (extracellular to periplasm) (CO2tex)
   CO2 [extracellular space] <-> CO2 [periplasm]
   Genes: OFLCJFEN_03856 or OFLCJFEN_03131 or OFLCJFEN_02594 or OFLCJFEN_01607

168. L-carnitine transport via diffusion (extracellular to periplasm) (CRNtex)
   (R)-carnitine [extracellular space] <-> (R)-carnitine [periplasm]
   Genes: OFLCJFEN_03856 or OFLCJFEN_03131 or OFLCJFEN_02594 or OFLCJFEN_01607

169. cobalt (Co+2) transport via diffusion (extracellular to periplasm) (COBALT2tex)
   cobalt(2+) [extracellular space] <-> cobalt(2+) [periplasm]
   Genes: OFLCJFEN_03856 or OFLCJFEN_03131 or OFLCJFEN_02594 or OFLCJFEN_01607

170. deoxyinosine transport via diffusion (extracellular to periplasm) (DINStex)
   2'-deoxyinosine [extracellular space] <-> 2'-deoxyinosine [periplasm]
   Genes: OFLCJFEN_03856 or OFLCJFEN_03131 or OFLCJFEN_02594 or OFLCJFEN_01607

171. dIMP transport via diffusion (extracellular to periplasm) (DIMPtex)
   2'-deoxyinosine 5'-phosphate(2-) [extracellular space] <-> 2'-deoxyinosine 5'-phosphate(2-) [periplasm]
   Genes: OFLCJFEN_03856 or OFLCJFEN_03131 or OFLCJFEN_02594 or OFLCJFEN_01607

172. Dimethyl sulfide transport via diffusion (extracellular to periplasm) (DMStex)
   dimethyl sulfide [extracellular space] <-> dimethyl sulfide [periplasm]
   Genes: OFLCJFEN_03856 or OFLCJFEN_03131 or OFLCJFEN_02594 or OFLCJFEN_01607

173. cytosine transport via diffusion (extracellular to periplasm) (CSNtex)
   cytosine [extracellular space] <-> cytosine [periplasm]
   Genes: OFLCJFEN_03856 or OFLCJFEN_03131 or OFLCJFEN_02594 or OFLCJFEN_01607

174. Cyanate transport via diffusion (extracellular to periplasm) (CYNTtex)
   cyanate [extracellular space] <-> cyanate [periplasm]
   Genes: OFLCJFEN_01607 or OFLCJFEN_03856 or OFLCJFEN_03131 or OFLCJFEN_02594

175. mercury (Hg+2) transport via diffusion (extracellular to periplasm) (HG2tex)
   mercury(2+) [extracellular space] <-> mercury(2+) [periplasm]
   Genes: OFLCJFEN_03856 or OFLCJFEN_03131 or OFLCJFEN_02594 or OFLCJFEN_01607

176. xanthosine transport via diffusion (extracellular to periplasm) (XTSNtex)
   xanthosine [extracellular space] <-> xanthosine [periplasm]
   Genes: OFLCJFEN_03856 or OFLCJFEN_03131 or OFLCJFEN_02594 or OFLCJFEN_01607

177. L-cysteine transport via diffusion (extracellular to periplasm) (CYStex)
   L-cysteine zwitterion [extracellular space] <-> L-cysteine zwitterion [periplasm]
   Genes: OFLCJFEN_03856 or OFLCJFEN_03131 or OFLCJFEN_02594 or OFLCJFEN_01607

178. cytidine transport via diffusion (extracellular to periplasm) (CYTDtex)
   cytidine [extracellular space] <-> cytidine [periplasm]
   Genes: OFLCJFEN_03856 or OFLCJFEN_03131 or OFLCJFEN_02594 or OFLCJFEN_01607

179. LalaDgluMdapDala (pentapeptide) transport via diffusion (extracellular to periplasm) (__Ecoli_panGEMs__4PEPTtex)
   L-alanine-D-glutamate-meso-2,6-diaminoheptanedioate-D-alanine [extracellular space] <-> L-alanine-D-glutamate-meso-2,6-diaminoheptanedioate-D-alanine [periplasm]
   Genes: OFLCJFEN_03856 or OFLCJFEN_03131 or OFLCJFEN_02594 or OFLCJFEN_01607

180. Dihydroxyacetone transport via diffusion (extracellular to periplasm) (DHAtex)
   dihydroxyacetone [extracellular space] <-> dihydroxyacetone [periplasm]
   Genes: OFLCJFEN_03856 or OFLCJFEN_03131 or OFLCJFEN_02594 or OFLCJFEN_01607

181. ethanol transport via diffusion (extracellular to periplasm) (ETOHtex)
   ethanol [extracellular space] <-> ethanol [periplasm]
   Genes: OFLCJFEN_03856 or OFLCJFEN_03131 or OFLCJFEN_02594 or OFLCJFEN_01607

182. Decanoate transport via diffusion (extracellular to periplasm) (DCAtex)
   decanoate [extracellular space] <-> decanoate [periplasm]
   Genes: OFLCJFEN_03856 or OFLCJFEN_03131 or OFLCJFEN_02594 or OFLCJFEN_01607

183. acetoacetate transport via diffusion (extracellular to periplasm) (ACACtex)
   acetoacetate [extracellular space] <-> acetoacetate [periplasm]
   Genes: OFLCJFEN_03856 or OFLCJFEN_03131 or OFLCJFEN_02594 or OFLCJFEN_01607

184. deoxyguanosine transport via diffusion (extracellular to periplasm) (DGSNtex)
   2'-deoxyguanosine [extracellular space] <-> 2'-deoxyguanosine [periplasm]
   Genes: OFLCJFEN_03856 or OFLCJFEN_03131 or OFLCJFEN_02594 or OFLCJFEN_01607

185. h2s transport via diffusion (extracellular to periplasm) (H2Stex)
   hydrogen sulfide [extracellular space] <-> hydrogen sulfide [periplasm]
   Genes: OFLCJFEN_02594 or OFLCJFEN_01607 or OFLCJFEN_03856 or OFLCJFEN_03131

186. tyramine transport via diffusion (extracellular to periplasm) (TYMtex)
   tyraminium [extracellular space] <-> tyraminium [periplasm]
   Genes: OFLCJFEN_03856 or OFLCJFEN_03131 or OFLCJFEN_02594 or OFLCJFEN_01607

187. CMP transport via diffusion (extracellular to periplasm) (CMPtex)
   cytidine 5'-monophosphate(2-) [extracellular space] <-> cytidine 5'-monophosphate(2-) [periplasm]
   Genes: OFLCJFEN_03856 or OFLCJFEN_03131 or OFLCJFEN_02594 or OFLCJFEN_01607

188. dUMP transport via diffusion (extracellular to periplasm) (DUMPtex)
   dUMP(2-) [extracellular space] <-> dUMP(2-) [periplasm]
   Genes: OFLCJFEN_03856 or OFLCJFEN_03131 or OFLCJFEN_02594 or OFLCJFEN_01607

189. XMP transport via diffusion (extracellular to periplasm) (XMPtex)
   5'-xanthylate(2-) [extracellular space] <-> 5'-xanthylate(2-) [periplasm]
   Genes: OFLCJFEN_03856 or OFLCJFEN_03131 or OFLCJFEN_02594 or OFLCJFEN_01607

190. LalaDgluMdap (tripeptide) transport via diffusion (extracellular to periplasm) (__Ecoli_panGEMs__3PEPTtex)
   L-alanine-D-glutamate-meso-2,6-diaminoheptanedioate [extracellular space] <-> L-alanine-D-glutamate-meso-2,6-diaminoheptanedioate [periplasm]
   Genes: OFLCJFEN_03856 or OFLCJFEN_03131 or OFLCJFEN_02594 or OFLCJFEN_01607

191. GlcNAc-anhMurNAc transport via diffusion (extracellular to periplasm) (__Ecoli_panGEMs__ANHGMtex)
   N-Acetyl-D-glucosamine(anhydrous)N-Acetylmuramic acid [extracellular space] <-> N-Acetyl-D-glucosamine(anhydrous)N-Acetylmuramic acid [periplasm]
   Genes: OFLCJFEN_03856 or OFLCJFEN_03131 or OFLCJFEN_02594 or OFLCJFEN_01607

192. formaldehyde transport via diffusion (extracellular to periplasm) (FALDtex)
   formaldehyde [extracellular space] <-> formaldehyde [periplasm]
   Genes: OFLCJFEN_03856 or OFLCJFEN_03131 or OFLCJFEN_02594 or OFLCJFEN_01607

193. copper (Cu+2) transport via diffusion (extracellular to periplasm) (CU2tex)
   copper(2+) [extracellular space] <-> copper(2+) [periplasm]
   Genes: OFLCJFEN_02594 or OFLCJFEN_01607 or OFLCJFEN_03856 or OFLCJFEN_03131

194. chloride (Cl-1) transport via diffusion (extracellular to periplasm) (CLtex)
   chloride [extracellular space] <-> chloride [periplasm]
   Genes: OFLCJFEN_03856 or OFLCJFEN_03131 or OFLCJFEN_02594 or OFLCJFEN_01607

195. D-cysteine transport via diffusion (extracellular to periplasm) (CYSDtex)
   D-cysteine zwitterion [extracellular space] <-> D-cysteine zwitterion [periplasm]
   Genes: OFLCJFEN_03856 or OFLCJFEN_03131 or OFLCJFEN_02594 or OFLCJFEN_01607

196. GMP transport via diffusion (extracellular to periplasm) (GMPtex)
   guanosine 5'-monophosphate(2-) [extracellular space] <-> guanosine 5'-monophosphate(2-) [periplasm]
   Genes: OFLCJFEN_01607 or OFLCJFEN_03856 or OFLCJFEN_03131 or OFLCJFEN_02594

197. IMP transport via diffusion (extracellular to periplasm) (IMPtex)
   IMP(2-) [extracellular space] <-> IMP(2-) [periplasm]
   Genes: OFLCJFEN_03856 or OFLCJFEN_03131 or OFLCJFEN_02594 or OFLCJFEN_01607

198. glycero-3-phospho-1-inositol transport via diffusion (extracellular to periplasm) (G3PItex)
   1-(sn-glycero-3-O-phosphonato)-1D-myo-inositol [extracellular space] <-> 1-(sn-glycero-3-O-phosphonato)-1D-myo-inositol [periplasm]
   Genes: OFLCJFEN_03856 or OFLCJFEN_03131 or OFLCJFEN_02594 or OFLCJFEN_01607

199. glycerophoglycerol transport via diffusion (extracellular to periplasm) (G3PGtex)
   sn-glycero-3-phosphoglycerol(1-) [extracellular space] <-> sn-glycero-3-phosphoglycerol(1-) [periplasm]
   Genes: OFLCJFEN_03856 or OFLCJFEN_03131 or OFLCJFEN_02594 or OFLCJFEN_01607

200. glycero-3-phosphoethanolamine transport via diffusion (extracellular to periplasm) (G3PEtex)
   glycerophosphatidylethanolamine [extracellular space] <-> glycerophosphatidylethanolamine [periplasm]
   Genes: OFLCJFEN_03131 or OFLCJFEN_02594 or OFLCJFEN_01607 or OFLCJFEN_03856

201. glycero-3-phosphocholine transport via diffusion (extracellular to periplasm) (G3PCtex)
   choline alfoscerate [extracellular space] <-> choline alfoscerate [periplasm]
   Genes: OFLCJFEN_03856 or OFLCJFEN_03131 or OFLCJFEN_02594 or OFLCJFEN_01607

202. UMP transport via diffusion (extracellular to periplasm) (UMPtex)
   uridine 5'-monophosphate(2-) [extracellular space] <-> uridine 5'-monophosphate(2-) [periplasm]
   Genes: OFLCJFEN_03131 or OFLCJFEN_02594 or OFLCJFEN_01607 or OFLCJFEN_03856

203. D-glucose 1-phosphate transport via diffusion (G1Ptex)
   D-glucopyranose 1-phosphate(2-) [extracellular space] <-> D-glucopyranose 1-phosphate(2-) [periplasm]
   Genes: OFLCJFEN_03856 or OFLCJFEN_03131 or OFLCJFEN_02594 or OFLCJFEN_01607

204. shikimate transport via diffusion (extracellular to periplasm) (SKMtex)
   shikimate [extracellular space] <-> shikimate [periplasm]
   Genes: OFLCJFEN_03856 or OFLCJFEN_03131 or OFLCJFEN_02594 or OFLCJFEN_01607

205. Manganese (Mn+2) transport via diffusion (extracellular to periplasm) (MNtex)
   manganese(2+) [extracellular space] <-> manganese(2+) [periplasm]
   Genes: OFLCJFEN_03856 or OFLCJFEN_03131 or OFLCJFEN_02594 or OFLCJFEN_01607

206. D-galactose 1-phosphate transport via diffusion (extracellular to periplasm) (GAL1Ptex)
   alpha-D-galactose 1-phosphate(2-) [extracellular space] <-> alpha-D-galactose 1-phosphate(2-) [periplasm]
   Genes: OFLCJFEN_03856 or OFLCJFEN_03131 or OFLCJFEN_02594 or OFLCJFEN_01607

207. superoxide anion transport via diffusion (extracellular to periplasm) (O2Stex)
   superoxide [extracellular space] <-> superoxide [periplasm]
   Genes: OFLCJFEN_02594 or OFLCJFEN_01607 or OFLCJFEN_03856 or OFLCJFEN_03131

208. L-homoserine transport via diffusion (extracellular to periplasm) (HOMtex)
   L-homoserine [extracellular space] <-> L-homoserine [periplasm]
   Genes: OFLCJFEN_03856 or OFLCJFEN_03131 or OFLCJFEN_02594 or OFLCJFEN_01607

209. SO2 transport via diffusion (extracellular to periplasm) (SO2tex)
   sulfur dioxide [extracellular space] <-> sulfur dioxide [periplasm]
   Genes: OFLCJFEN_03856 or OFLCJFEN_03131 or OFLCJFEN_02594 or OFLCJFEN_01607

210. dAMP transport via diffusion (extracellular to periplasm) (DAMPtex)
   2'-deoxyadenosine 5'-monophosphate(2-) [extracellular space] <-> 2'-deoxyadenosine 5'-monophosphate(2-) [periplasm]
   Genes: OFLCJFEN_03856 or OFLCJFEN_03131 or OFLCJFEN_02594 or OFLCJFEN_01607

211. dCMP transport via diffusion (extracellular to periplasm) (DCMPtex)
   2'-deoxycytosine 5'-monophosphate(2-) [extracellular space] <-> 2'-deoxycytosine 5'-monophosphate(2-) [periplasm]
   Genes: OFLCJFEN_03856 or OFLCJFEN_03131 or OFLCJFEN_02594 or OFLCJFEN_01607

212. dGMP transport via diffusion (extracellular to periplasm) (DGMPtex)
   2'-deoxyguanosine 5'-monophosphate(2-) [extracellular space] <-> 2'-deoxyguanosine 5'-monophosphate(2-) [periplasm]
   Genes: OFLCJFEN_03856 or OFLCJFEN_03131 or OFLCJFEN_02594 or OFLCJFEN_01607

213. dTMP transport via diffusion (extracellular to periplasm) (DTMPtex)
   dTMP(2-) [extracellular space] <-> dTMP(2-) [periplasm]
   Genes: OFLCJFEN_03856 or OFLCJFEN_03131 or OFLCJFEN_02594 or OFLCJFEN_01607

214. O-Acetyl-L-serine transport via diffusion (extracellular to periplasm) (ACSERtex)
   O-acetyl-L-serine [extracellular space] <-> O-acetyl-L-serine [periplasm]
   Genes: OFLCJFEN_02594 or OFLCJFEN_01607 or OFLCJFEN_03856 or OFLCJFEN_03131

215. D-alanyl-D-alanine (DalaDala) transport via diffusion (extracellular to periplasm) (ALAALAtex)
   D-alanyl-D-alanine zwitterion [extracellular space] <-> D-alanyl-D-alanine zwitterion [periplasm]
   Genes: OFLCJFEN_03856 or OFLCJFEN_03131 or OFLCJFEN_02594 or OFLCJFEN_01607

216. Malate transport via diffusion (extracellular to periplasm) (MALtex)
   (S)-malate(2-) [extracellular space] <-> (S)-malate(2-) [periplasm]
   Genes: OFLCJFEN_03856 or OFLCJFEN_03131 or OFLCJFEN_02594 or OFLCJFEN_01607

217. nitrate transport via diffusion (extracellular to periplasm) (NO3tex)
   nitrate [extracellular space] <-> nitrate [periplasm]
   Genes: OFLCJFEN_02594 or OFLCJFEN_03856 or OFLCJFEN_03131 or OFLCJFEN_01607

218. ribose transport via diffusion (extracellular to periplasm) (RIBtex)
   D-ribofuranose [extracellular space] <-> D-ribofuranose [periplasm]
   Genes: OFLCJFEN_03856 or OFLCJFEN_03131 or OFLCJFEN_02594 or OFLCJFEN_01607

219. Thiamine transport via diffusion (extracellular to periplasm) (THMtex)
   thiamine(1+) [extracellular space] <-> thiamine(1+) [periplasm]
   Genes: OFLCJFEN_03856 or OFLCJFEN_03131 or OFLCJFEN_02594 or OFLCJFEN_01607

220. L-xylulose transport via diffusion (extracellular to periplasm) (XYLUtex)
   L-xylulose [extracellular space] <-> L-xylulose [periplasm]
   Genes: OFLCJFEN_03856 or OFLCJFEN_03131 or OFLCJFEN_02594 or OFLCJFEN_01607

221. Allose transport via diffusion (extracellular to periplasm) (ALLtex)
   aldehydo-D-allose [extracellular space] <-> aldehydo-D-allose [periplasm]
   Genes: OFLCJFEN_03131 or OFLCJFEN_03856 or OFLCJFEN_02594 or OFLCJFEN_01607

222. dihydroxyphenylacetaldehyde transport via diffusion (extracellular to periplasm) (34dhpactex)
   3,4-dihydroxyphenylacetaldehyde [extracellular space] <-> 3,4-dihydroxyphenylacetaldehyde [periplasm]
   Genes: OFLCJFEN_03856 or OFLCJFEN_03131 or OFLCJFEN_02594 or OFLCJFEN_01607

223. L-proline transport via diffusion (extracellular to periplasm) (PROtex)
   L-proline [extracellular space] <-> L-proline [periplasm]
   Genes: OFLCJFEN_02594 or OFLCJFEN_01607 or OFLCJFEN_03856 or OFLCJFEN_03131

224. 2,3-diaminopropionate transport via diffusion (__Ecoli_panGEMs__23DAPPAtex)
   2,3-diaminopropionate [extracellular space] <-> 2,3-diaminopropionate [periplasm]
   Genes: OFLCJFEN_03856 or OFLCJFEN_03131 or OFLCJFEN_02594 or OFLCJFEN_01607

225. guanosine transport via diffusion (extracellular to periplasm) (GSNtex)
   guanosine [extracellular space] <-> guanosine [periplasm]
   Genes: OFLCJFEN_03856 or OFLCJFEN_03131 or OFLCJFEN_02594 or OFLCJFEN_01607

226. D-sorbitol transport via diffusion (extracellular to periplasm) (SBTtex)
   D-glucitol [extracellular space] <-> D-glucitol [periplasm]
   Genes: OFLCJFEN_03856 or OFLCJFEN_03131 or OFLCJFEN_02594 or OFLCJFEN_01607

227. formate transport via diffusion (extracellular to periplasm) (FORtex)
   formate [extracellular space] <-> formate [periplasm]
   Genes: OFLCJFEN_03856 or OFLCJFEN_03131 or OFLCJFEN_02594 or OFLCJFEN_01607

228. glucose transport via diffusion (extracellular to periplasm) (GLCtex:2)
   D-glucopyranose [extracellular space] <-> D-glucopyranose [periplasm]
   Genes: OFLCJFEN_03856 or OFLCJFEN_03131 or OFLCJFEN_02594 or OFLCJFEN_01607

229. alpha-ketoglutarate transport via diffusion (extracellular to periplasm) (AKGtex)
   2-oxoglutarate(2-) [extracellular space] <-> 2-oxoglutarate(2-) [periplasm]
   Genes: OFLCJFEN_03856 or OFLCJFEN_03131 or OFLCJFEN_02594 or OFLCJFEN_01607

230. allantoin transport via diffusion (extracellular to periplasm) (ALLTNtex)
   1-(5-hydroxy-2-oxo-2,3-dihydroimidazol-4-yl)urea [extracellular space] <-> 1-(5-hydroxy-2-oxo-2,3-dihydroimidazol-4-yl)urea [periplasm]
   Genes: OFLCJFEN_03856 or OFLCJFEN_03131 or OFLCJFEN_02594 or OFLCJFEN_01607

231. L-asparagine transport via diffusion (extracellular to periplasm) (ASNtex)
   L-asparagine [extracellular space] <-> L-asparagine [periplasm]
   Genes: OFLCJFEN_03856 or OFLCJFEN_03131 or OFLCJFEN_02594 or OFLCJFEN_01607

232. propanal transport via diffusion (extracellular to periplasm) (PPALtex)
   propanal [extracellular space] <-> propanal [periplasm]
   Genes: OFLCJFEN_03856 or OFLCJFEN_03131 or OFLCJFEN_02594 or OFLCJFEN_01607

233. calcium (Ca+2) transport via diffusion (extracellular to periplasm) (CA2tex), EC 3.6.3.8
   calcium(2+) [extracellular space] <-> calcium(2+) [periplasm]
   Genes: OFLCJFEN_03856 or OFLCJFEN_03131 or OFLCJFEN_02594 or OFLCJFEN_01607

234. copper (Cu+1) transport via diffusion (extracellular to periplasm) (CUtex)
   copper(1+) [extracellular space] <-> copper(1+) [periplasm]
   Genes: OFLCJFEN_03856 or OFLCJFEN_03131 or OFLCJFEN_02594 or OFLCJFEN_01607

235. (R)-Propane-1,2-diol transport via diffusion (extracellular to periplasm) (12PPDRtex)
   (R)-propane-1,2-diol [extracellular space] <-> (R)-propane-1,2-diol [periplasm]
   Genes: OFLCJFEN_03856 or OFLCJFEN_03131 or OFLCJFEN_02594 or OFLCJFEN_01607

236. L-Prolinylglycine transport via diffusion (extracellular to periplasm) (PROGLYtex)
   L-prolinylglycine zwitterion [extracellular space] <-> L-prolinylglycine zwitterion [periplasm]
   Genes: OFLCJFEN_03856 or OFLCJFEN_03131 or OFLCJFEN_02594 or OFLCJFEN_01607

237. fructose 6-phosphate transport via diffusion (extracellular to periplasm) (F6Ptex)
   beta-D-fructofuranose 6-phosphate(2-) [extracellular space] <-> beta-D-fructofuranose 6-phosphate(2-) [periplasm]
   Genes: OFLCJFEN_03856 or OFLCJFEN_03131 or OFLCJFEN_02594 or OFLCJFEN_01607

238. D-glucosamine 6-phosphate transport via diffusion (extracellular to periplasm) (GAMAN6Ptex)
   alpha-D-glucosamine 6-phosphate(1-) [extracellular space] <-> alpha-D-glucosamine 6-phosphate(1-) [periplasm]
   Genes: OFLCJFEN_03856 or OFLCJFEN_03131 or OFLCJFEN_02594 or OFLCJFEN_01607

239. L-Cysteinylglycine transport via diffusion (extracellular to periplasm) (CGLYtex)
   L-cysteinylglycine zwitterion [extracellular space] <-> L-cysteinylglycine zwitterion [periplasm]
   Genes: OFLCJFEN_03856 or OFLCJFEN_03131 or OFLCJFEN_02594 or OFLCJFEN_01607

240. glutathione (ox) transport via diffusion (extracellular to periplasm) (GTHOXtex)
   glutathione disulfide(2-) [extracellular space] <-> glutathione disulfide(2-) [periplasm]
   Genes: OFLCJFEN_03856 or OFLCJFEN_03131 or OFLCJFEN_02594 or OFLCJFEN_01607

241. glutathione transport via diffusion (extracellular to periplasm) (GTHRDtex)
   glutathionate(1-) [extracellular space] <-> glutathionate(1-) [periplasm]
   Genes: OFLCJFEN_03856 or OFLCJFEN_03131 or OFLCJFEN_02594 or OFLCJFEN_01607

242. L-galactonate transport via diffusion (extracellular to periplasm) (GALCTNLtex)
   L-galactonate [extracellular space] <-> L-galactonate [periplasm]
   Genes: OFLCJFEN_01607 or OFLCJFEN_02594 or OFLCJFEN_03131 or OFLCJFEN_03856

243. D-Malate transport via diffusion (extracellular to periplasm) (MALDtex)
   (R)-malate(2-) [extracellular space] <-> (R)-malate(2-) [periplasm]
   Genes: OFLCJFEN_02594 or OFLCJFEN_01607 or OFLCJFEN_03856 or OFLCJFEN_03131

244. Orotate transport via diffusion (extracellular to periplasm) (OROTtex)
   orotate [extracellular space] <-> orotate [periplasm]
   Genes: OFLCJFEN_02594 or OFLCJFEN_03131 or OFLCJFEN_01607 or OFLCJFEN_03856

245. 5-Dehydro-D-gluconate transport via diffusion (extracellular to periplasm) (5DGLCNtex)
   5-dehydro-D-gluconate [extracellular space] <-> 5-dehydro-D-gluconate [periplasm]
   Genes: OFLCJFEN_02594 or OFLCJFEN_03856 or OFLCJFEN_03131 or OFLCJFEN_01607

246. tungstate transport via diffusion (extracellular to periplasm) (TUNGStex)
   tungstate [extracellular space] <-> tungstate [periplasm]
   Genes: OFLCJFEN_03131 or OFLCJFEN_01607 or OFLCJFEN_02594 or OFLCJFEN_03856

247. 5-Methylthio-D-ribose transport via proton diffusion (extracellular to periplasm) (5MTRtex)
   S-methyl-5-thio-D-ribofuranose [extracellular space] <-> S-methyl-5-thio-D-ribofuranose [periplasm]
   Genes: OFLCJFEN_02594 or OFLCJFEN_03131 or OFLCJFEN_01607 or OFLCJFEN_03856

248. propionate transport via diffusion (PPAtex)
   propionate [extracellular space] <-> propionate [periplasm]
   Genes: OFLCJFEN_03856 or OFLCJFEN_02594 or OFLCJFEN_03131 or OFLCJFEN_01607

249. psicoselysine transporter via diffusion (extracellular) (PSCLYStex)
   psicosyllysine(1+) [extracellular space] <-> psicosyllysine(1+) [periplasm]
   Genes: OFLCJFEN_03131 or OFLCJFEN_01607 or OFLCJFEN_02594 or OFLCJFEN_03856

250. thymine transport via diffusion (extracellular to periplasm) (THYMtex)
   thymine [extracellular space] <-> thymine [periplasm]
   Genes: OFLCJFEN_03856 or OFLCJFEN_02594 or OFLCJFEN_01607 or OFLCJFEN_03131

251. L-alanyl-D-glutamate transport via diffusion (extracellular to periplasm) (LALADGLUtex)
   L-alanyl-D-glutamate(1-) [extracellular space] <-> L-alanyl-D-glutamate(1-) [periplasm]
   Genes: OFLCJFEN_01607 or OFLCJFEN_02594 or OFLCJFEN_03856 or OFLCJFEN_03131

252. 3-hydroxypropionate transport via diffusion (extracellular to periplasm) (3HPPtex)
   3-hydroxypropionate [extracellular space] <-> 3-hydroxypropionate [periplasm]
   Genes: OFLCJFEN_02594 or OFLCJFEN_03131 or OFLCJFEN_01607 or OFLCJFEN_03856

253. Minocycline transport via diffusion (extracellular to periplasm) (MINCYCtex)
   minocycline zwitterion [extracellular space] <-> minocycline zwitterion [periplasm]
   Genes: OFLCJFEN_02594 or OFLCJFEN_03856 or OFLCJFEN_03131 or OFLCJFEN_01607

254. Doxorubicin transport via diffusion (extracellular to periplasm) (DOXRBCNtex)
   doxorubicin [extracellular space] <-> doxorubicin [periplasm]
   Genes: OFLCJFEN_03131 or OFLCJFEN_01607 or OFLCJFEN_02594 or OFLCJFEN_03856

255. selenate transport via diffusion (extracellular to periplasm) (SELtex)
   selenate [extracellular space] <-> selenate [periplasm]
   Genes: OFLCJFEN_02594 or OFLCJFEN_03131 or OFLCJFEN_01607 or OFLCJFEN_03856

256. Methanol transport via diffusion (extracellular to periplasm) (MEOHtex)
   methanol [extracellular space] <-> methanol [periplasm]
   Genes: OFLCJFEN_03131 or OFLCJFEN_02594 or OFLCJFEN_01607 or OFLCJFEN_03856

257. Tetracycline transport via diffusion (extracellular to periplasm) (TTRCYCtex)
   tetracycline zwitterion [extracellular space] <-> tetracycline zwitterion [periplasm]
   Genes: OFLCJFEN_03131 or OFLCJFEN_03856 or OFLCJFEN_02594 or OFLCJFEN_01607

258. Chloramphenicol transport via diffusion (extracellular to periplasm) (CMtex)
   chloramphenicol [extracellular space] <-> chloramphenicol [periplasm]
   Genes: OFLCJFEN_01607 or OFLCJFEN_03131 or OFLCJFEN_02594 or OFLCJFEN_03856

259. L-alanyl-L-glutamate transport via diffusion (extracellular to periplasm) (LALALGLUtex)
   L-alanyl-L-glutamate(1-) [extracellular space] <-> L-alanyl-L-glutamate(1-) [periplasm]
   Genes: OFLCJFEN_02594 or OFLCJFEN_03856 or OFLCJFEN_03131 or OFLCJFEN_01607

260. selenite transport via diffusion (extracellular to periplasm) (SLNTtex)
   selenite(2-) [extracellular space] <-> selenite(2-) [periplasm]
   Genes: OFLCJFEN_02594 or OFLCJFEN_03131 or OFLCJFEN_01607 or OFLCJFEN_03856

261. D-tartrate transport via diffusion (extracellular to periplasm) (TARTRDtex)
   D-tartrate(2-) [extracellular space] <-> D-tartrate(2-) [periplasm]
   Genes: OFLCJFEN_02594 or OFLCJFEN_01607 or OFLCJFEN_03856 or OFLCJFEN_03131

262. Biotin transport via diffusion (extracellular to periplasm) (BTNtex)
   biotinate [extracellular space] <-> biotinate [periplasm]
   Genes: OFLCJFEN_01607 or OFLCJFEN_02594 or OFLCJFEN_03856 or OFLCJFEN_03131

263. arbutin transport via diffusion (extracellular to periplasm) (ARBTtex)
   hydroquinone O-beta-D-glucopyranoside [extracellular space] -> hydroquinone O-beta-D-glucopyranoside [periplasm]
   Genes: OFLCJFEN_01607 or OFLCJFEN_03131 or OFLCJFEN_02594 or OFLCJFEN_03856

264. pyridoxal transport via diffusion (extracellular) (PYDXtex)
   pyridoxal [extracellular space] <-> pyridoxal [periplasm]
   Genes: OFLCJFEN_01607 or OFLCJFEN_03131 or OFLCJFEN_02594 or OFLCJFEN_03856

265. pyridoxine transport via diffusion (extracellular) (PYDXNtex)
   pyridoxine [extracellular space] <-> pyridoxine [periplasm]
   Genes: OFLCJFEN_01607 or OFLCJFEN_03131 or OFLCJFEN_02594 or OFLCJFEN_03856

266. D-xylonate transport via diffusion (extracellular) (DXYLONtex)
   D-xylonate [extracellular space] <-> D-xylonate [periplasm]
   Genes: OFLCJFEN_02594 or OFLCJFEN_03131 or OFLCJFEN_01607

267. pyridoxamine transport via diffusion (extracellular) (PYDAMtex)
   pyridoxaminium(1+) [extracellular space] <-> pyridoxaminium(1+) [periplasm]
   Genes: OFLCJFEN_01607 or OFLCJFEN_03131 or OFLCJFEN_02594 or OFLCJFEN_03856

268. Pseudouridine transport via diffusion (extracellular to periplasm) (PSURItex)
   pseudouridine [extracellular space] <-> pseudouridine [periplasm]
   Genes: OFLCJFEN_03131 or OFLCJFEN_02594 or OFLCJFEN_01607 or OFLCJFEN_03856

269. chitobiose transport via diffusion (extracellular to periplasm) (CHTBStex)
   N,N'-diacetylchitobiose [extracellular space] <-> N,N'-diacetylchitobiose [periplasm]
   Genes: OFLCJFEN_01607 or OFLCJFEN_03131 or OFLCJFEN_02594 or OFLCJFEN_03856 or OFLCJFEN_03477

270. D-carnitine transport via diffusion (extracellular to periplasm) (CRNDtex)
   (S)-carnitine [extracellular space] <-> (S)-carnitine [periplasm]
   Genes: OFLCJFEN_02594 or OFLCJFEN_01607 or OFLCJFEN_03856 or OFLCJFEN_03131

271. uric acid transport (URATEtex)
   7H-purine-2,6,8-triol [extracellular space] <-> 7H-purine-2,6,8-triol [periplasm]
   Genes: OFLCJFEN_01607 or OFLCJFEN_03856 or OFLCJFEN_03131 or OFLCJFEN_02594

272. Fluoride transport via diffusion (Ftex)
   fluoride [periplasm] <-> fluoride [extracellular space]
   Genes: OFLCJFEN_03856 or OFLCJFEN_03131 or OFLCJFEN_01607 or OFLCJFEN_02594

273. L cystine transport via diffusion extracellular to periplasm (CYSItex)
   L-cystine [extracellular space] <-> L-cystine [periplasm]
   Genes: OFLCJFEN_03131 or OFLCJFEN_03856 or OFLCJFEN_02594 or OFLCJFEN_01607

274. Fusidic acid transport via diffusion (extracellular to periplasm) (__Ecoli_panGEMs__FUSAtex)
   Fusidic acid [extracellular space] <-> Fusidic acid [periplasm]
   Genes: OFLCJFEN_01607 or OFLCJFEN_03131 or OFLCJFEN_02594 or OFLCJFEN_03856

275. Quinate transport via diffusion (extracellular to periplasm) (QUIN2tex)
   (-)-quinic acid [extracellular space] <-> (-)-quinic acid [periplasm]
   Genes: OFLCJFEN_01607 or OFLCJFEN_02594 or OFLCJFEN_03856 or OFLCJFEN_03131